De Novo Triacylglycerol Biosynthesis TG(18:3(6Z,9Z,12Z)/24:0/18:3(9Z,12Z,15Z)) (SMP0156882)

Organism: Bos taurus
Category: Metabolite Pathway / Metabolic
Propagated by homology from SMP0024495

Description:
A triglyceride (TG, triacylglycerol, TAG, or triacylglyceride) is an ester derived from glycerol and three fatty acids. Triglycerides are the main constituents of body fat in humans and other animals, as well as vegetable fat. They are also present in the blood to enable the bidirectional transference of adipose fat and blood glucose from the liver, and are a major component of human skin oils. (Wikipedia) De novo biosynthesis of triglycerides is also known as the phosphatidic acid pathway, and it is mainly associated with the liver and adipose tissue. All membrane-localized enzymes are coloured dark green in the image. First, dihydroxyacetone phosphate (or glycerone phosphate) from glycolysis is used by the cytosolic enzyme glycerol-3-phosphate dehydrogenase [NAD(+)] to synthesize sn-glycerol 3-phosphate. Second, the mitochondrial outer membrane enzyme glycerol-3-phosphate acyltransferase esterifies an acyl-group to the sn-1 position of sn-glycerol 3-phosphate to form 1-acyl-sn-glycerol 3-phosphate (lysophosphatidic acid or LPA). The next three steps are localized to the endoplasmic reticulum membrane. The enzyme 1-acyl-sn-glycerol-3-phosphate acyltransferase converts LPA into phosphatidic acid (1,2-diacyl-sn-glycerol 3-phosphate) by esterifying an acyl-group to the sn-2 position of the glycerol backbone. Next, magnesium-dependent phosphatidate phosphatase catalyzes the conversion of phosphatidic acid into diacylglycerol. Last, the enzyme diacylglycerol O-acyltransferase synthesizes triacylglycerol from diacylglycerol and a fatty acyl-CoA.

Proteins:
Glycerol-3-phosphate dehydrogenase [NAD(+)], cytoplasmic (GPD1, Q5EA88)

Metabolites:
Coenzyme A; DG(18:3(6Z,9Z,12Z)/24:0/0:0); Dihydroxyacetone phosphate; Glycerol 3-phosphate; Hydrogen Ion; LysoPA(18:3(6Z,9Z,12Z)/0:0); NAD; NADH; PA(18:3(6Z,9Z,12Z)/24:0); Phosphate; Tetracosanoyl-CoA  ; TG(18:3(6Z,9Z,12Z)/24:0/18:3(9Z,12Z,15Z)); Water; α-Linolenoyl-CoA; γ-Linolenoyl-CoA

Reactions among these elements:
1. Dihydroxyacetone phosphate + NADH => Glycerol 3-phosphate + NAD; enzyme: Glycerol-3-phosphate dehydrogenase [NAD(+)], cytoplasmic (GPD1)
2. γ-Linolenoyl-CoA + Glycerol 3-phosphate => Coenzyme A + LysoPA(18:3(6Z,9Z,12Z)/0:0); enzyme: Glycerol-3-phosphate acyltransferase (GNPAT)
3. LysoPA(18:3(6Z,9Z,12Z)/0:0) + Tetracosanoyl-CoA   => Coenzyme A + PA(18:3(6Z,9Z,12Z)/24:0); enzyme: 1-Acyl-sn-glycerol-3-phosphate acyltransferase (AGPAT1)
4. PA(18:3(6Z,9Z,12Z)/24:0) + Water => DG(18:3(6Z,9Z,12Z)/24:0/0:0) + Phosphate; enzyme: Phosphatidate phosphatase
5. DG(18:3(6Z,9Z,12Z)/24:0/0:0) + α-Linolenoyl-CoA => TG(18:3(6Z,9Z,12Z)/24:0/18:3(9Z,12Z,15Z)) + Coenzyme A; enzyme: Diacylglycerol O-acyltransferase

References:
PMID 16305752, PMID 16276094, PMID 11860120, PMID 19393038, PMID 11827942, PMID 12077321